Path2Models BMID000000140860: Starch and sucrose metabolism
Organism: Myxococcus xanthus (strain DK 1622)
27 reactions and 35 genes.
The model assigns no subsystems; reactions are grouped by the KEGG pathway of their KEGG reaction, so a group may be only a fragment of its pathway. Arrows are two-way because the pipeline did not curate directions.

reaction | equation | compartment | EC | gene rule | PMID
MNXR35757_i: alpha-D-Glucose 6-phosphate ketol-isomerase | beta-D-fructofuranose 6-phosphate(2-) <-> alpha-D-glucose 6-phosphate(2-) | intracellular | 5.3.1.9 | MXAN_RS33445 or MetaCyc_GIWU_6845_MONOMER | -
MNXR34277_i: alpha-D-Glucose 1-phosphate 1,6-phosphomutase | alpha-D-glucose 6-phosphate(2-) <-> alpha-D-glucose 1-phosphate(2-) | intracellular | 5.4.2.10, 5.4.2.2, 5.4.2.5, 5.4.2.6, 5.4.2.8 | pgm or MXAN_RS31490 or MetaCyc_GIWU_5674_MONOMER or MetaCyc_GIWU_4852_MONOMER or MetaCyc_GIWU_6447_MONOMER | -
MNXR37123_i: UTP:alpha-D-glucose-1-phosphate uridylyltransferase | H(+) + diphosphate(3-) + UDP-D-glucose(2-) <-> H(+) + UTP (3-) + alpha-D-glucose 1-phosphate(2-) | intracellular | 2.7.7.9 | galU or MetaCyc_GIWU_1412_MONOMER | -
MNXR39729_i: UDP-glucose glucophosphohydrolase | H2O + UDP-D-glucose(2-) <-> 2 H(+) + UMP(2-) + alpha-D-glucose 1-phosphate(2-) | intracellular | 3.6.1.45, 3.6.1.8, 3.6.1.9 | mazG | -
MNXR33815_i: ATP:alpha-D-glucose-1-phosphate adenylyltransferase | H(+) + ATP + alpha-D-glucose 1-phosphate(2-) <-> diphosphate(3-) + ADP-D-glucose | intracellular | 2.7.7.27 | glgC or MetaCyc_GIWU_1511_MONOMER | -
MNXR59368_i: ADP-glucose:1,4-alpha-D-glucan 4-alpha-D-glucosyltransferase | linear maltodextrin + ADP <-> ADP-D-glucose + linear maltodextrin | intracellular | 2.4.1.21 | glgA | -
MNXR59322_i: 1,4-alpha-D-Glucan:1,4-alpha-D-glucan 6-alpha-D-(1,4-alpha-D-glucano)-transferase | linear maltodextrin <-> starch | intracellular | 2.4.1.18 | glgB or MXAN_RS26010 | -
MNXR14946_i: 1,4-alpha-D-Glucan glucanohydrolase | starch <-> starch + H2O | intracellular | 3.2.1.1 | treS | -
MNXR59323_i: 1,4-alpha-D-Glucan:orthophosphate alpha-D-glucosyltransferase | linear maltodextrin + alpha-D-glucose 1-phosphate(2-) <-> starch + phosphate | intracellular | 2.4.1.1 | MXAN_RS28270 | -
MNXR61295_i: R09995 | alpha,alpha-trehalose <-> starch | intracellular | - | glgX or treZ or treY or glgX | -
MNXR59801_i: 1,4-alpha-D-Glucan:1,4-alpha-D-glucan 4-alpha-D-glycosyltransferase | maltose <-> D-glucopyranose + linear maltodextrin | intracellular | 2.4.1.25 | MXAN_RS31300 | -
MNXR61294_i: alpha-maltose 1-phosphate:(1->4)-alpha-D-glucan 4-alpha-D-maltosyltransferase | linear maltodextrin + phosphate <-> alpha-maltose 1-phosphate + linear maltodextrin | intracellular | 2.4.99.16 | MXAN_RS17875 | -
MNXR8749_i: ADP-glucose: D-glucose 1-alpha-D-glucosyltransferase | H(+) + alpha,alpha-trehalose + ADP <-> D-glucopyranose + ADP-D-glucose | intracellular | 2.4.1.245 | MXAN_RS03765 | -
MNXR14890_i: ATP:alpha-D-glucose 6-phosphotransferase | H(+) + alpha-D-glucose 6-phosphate(2-) + ADP <-> ATP + alpha-D-glucose | intracellular | 2.7.1.1, 2.7.1.2 | MXAN_RS04995 or MXAN_RS31480 | -
MNXR59493_i: D-Glucoside glucohydrolase | H2O + D-glucoside <-> a primary alcohol + alpha-D-glucose | intracellular | 3.2.1.21 | MXAN_RS30535 or MXAN_RS31755 | -
MNXR14508_i: maltose glucohydrolase | maltose + H2O <-> 2 alpha-D-glucose | intracellular | 3.2.1.20 | MXAN_RS31300 | -
MNXR14892_i: alpha-D-Glucose 6-phosphate phosphohydrolase | H2O + alpha-D-glucose 6-phosphate(2-) <-> phosphate + alpha-D-glucose | intracellular | 3.1.3.9 | MXAN_RS04995 or MXAN_RS31480 | -
MNXR59394_i: UDPglucose:D-glucose-6-phosphate 1-alpha-D-glucosyltransferase | H(+) + UDP + alpha,alpha-trehalose 6-phosphate(2-) <-> alpha-D-glucose 6-phosphate(2-) + UDP-D-glucose(2-) | intracellular | 2.4.1.15 | MXAN_RS05745 or MetaCyc_GIWU_1180_MONOMER | -
MNXR24865_i: UDP-glucose:NAD+ 6-oxidoreductase | H2O + UDP-D-glucose(2-) + 2 NAD(+) <-> 3 H(+) + 2 NADH(2-) + UDP-alpha-D-glucuronate(3-) | intracellular | 1.1.1.22 | MXAN_RS05035 or MetaCyc_GIWU_1036_MONOMER | -
MNXR5459_i: UDP-glucuronate 4-epimerase | UDP-alpha-D-galacturonate <-> UDP-alpha-D-glucuronate(3-) | intracellular | 5.1.3.6 | MXAN_RS19385 | -
MNXR35952_i: ATP:D-fructose 6-phosphotransferase | H(+) + ADP + beta-D-fructofuranose 6-phosphate(2-) <-> beta-D-fructofuranose + ATP | intracellular | 2.7.1.1, 2.7.1.4 | MXAN_RS14965 or MetaCyc_GIWU_3060_MONOMER | -
MNXR5121_i: Trehalose-6-phosphate phosphohydrolase | H2O + alpha,alpha-trehalose 6-phosphate(2-) <-> alpha,alpha-trehalose + phosphate | intracellular | 3.1.3.12 | MXAN_RS05745 or MetaCyc_GIWU_1180_MONOMER | -
MNXR3648_i: Maltose alpha-D-glucosylmutase | alpha,alpha-trehalose <-> maltose | intracellular | 5.4.99.16, 5.4.99.6 | treS | -
MNXR6562_i: beta-D-Glucose 1-phosphate 1,6-phosphomutase | beta-D-glucose 1-phosphate(2-) <-> beta-D-glucose 6-phosphate(2-) | intracellular | 5.4.2.6 | - | -
MNXR35780_i: 1,4-beta-D-Glucan glucohydrolase | H2O + Cellulose <-> beta-D-glucose + Cellulose | intracellular | 3.2.1.21 | MXAN_RS30535 or MXAN_RS31755 | -
MNXR14507_i: cellobiose glucohydrolase | H2O + cellobiose <-> 2 beta-D-glucose | intracellular | 3.2.1.21 | MXAN_RS30535 or MXAN_RS31755 | -
MNXR35779_i: 1,4-(1,3;1,4)-beta-D-Glucan 4-glucanohydrolase | H2O + Cellulose <-> cellobiose + Cellulose | intracellular | 3.2.1.4, 3.2.1.91 | MXAN_RS23500 | -